One subsystem of target_model_Cluster03_t1pks (kaist-sbml/gem), a genome-scale metabolic model of an organism or community that the file does not name: 45 reactions and 54 genes.

1. acetyl-CoA acyltransferase (hexadecanoyl-CoA) (r)
   CoA + 3-Oxooctadecanoyl-CoA <-> Palmitoyl-CoA (n-C16:0CoA) + Acetyl-CoA  (cytoplasm)
   Genes: SAP1_RS08925 or SAP1_RS30200 or SAP1_RS18210 or SAP1_RS11745 or SAP1_RS36190 or SAP1_RS08535 or SAP1_RS14895 or SAP1_RS07410 or SAP1_RS31995 or SAP1_RS30200 or SAP1_RS36190 or SAP1_RS08535 or SAP1_RS14895 or SAP1_RS07410 or SAP1_RS31995

2. acetyl-CoA C-acetyltransferase, EC 2.3.1.9
   2 Acetyl-CoA <-> CoA + Acetoacetyl-CoA  (cytoplasm)
   Genes: SAP1_RS08925 or SAP1_RS30200 or SAP1_RS18210 or SAP1_RS11745 or SAP1_RS36190 or SAP1_RS08535 or SAP1_RS14895 or SAP1_RS07410 or SAP1_RS31995 or SAP1_RS08925 or SAP1_RS30200 or SAP1_RS18210 or SAP1_RS11745 or SAP1_RS36190 or SAP1_RS08535 or SAP1_RS14895 or SAP1_RS07410 or SAP1_RS31995 or SAP1_RS08925 or SAP1_RS30200 or SAP1_RS18210 or SAP1_RS11745 or SAP1_RS36190 or SAP1_RS08535 or SAP1_RS14895 or SAP1_RS07410 or SAP1_RS31995

3. 3-hydroxyacyl-CoA dehydrogenase (acetoacetyl-CoA), EC 1.1.1.35
   Acetoacetyl-CoA + NADH + H+ <-> (S)-3-Hydroxybutanoyl-CoA + NAD+  (cytoplasm)
   Genes: SAP1_RS08920 or SAP1_RS22615 or SAP1_RS34750 or SAP1_RS11750 or SAP1_RS10095 or SAP1_RS14965

4. acetyl-CoA C-acyltransferase (butanoyl-CoA) (r), EC 2.3.1.16, 2.3.1.9
   Butanoyl-CoA + Acetyl-CoA <-> 3-Oxohexanoyl-CoA + CoA  (cytoplasm)
   Genes: SAP1_RS08925 or SAP1_RS30200 or SAP1_RS18210 or SAP1_RS11745 or SAP1_RS36190 or SAP1_RS08535 or SAP1_RS14895 or SAP1_RS07410 or SAP1_RS31995 or SAP1_RS30200 or SAP1_RS36190 or SAP1_RS08535 or SAP1_RS14895 or SAP1_RS07410 or SAP1_RS31995

5. 3-hydroxyacyl-CoA dehydrogenase (3-oxohexanoyl-CoA), EC 1.1.1.211, 1.1.1.35
   3-Oxohexanoyl-CoA + H+ + NADH <-> NAD+ + (S)-3-Hydroxyhexanoyl-CoA  (cytoplasm)
   Genes: SAP1_RS08920 or SAP1_RS22615 or SAP1_RS34750 or SAP1_RS11750 or SAP1_RS10095 or SAP1_RS14965

6. 3-hydroxyacyl-CoA dehydratase (3-hydroxyhexanoyl-CoA), EC 4.2.1.17, 4.2.1.74
   (S)-3-Hydroxyhexanoyl-CoA <-> H2O + trans-Hex-2-enoyl-CoA  (cytoplasm)
   Genes: SAP1_RS08920 or SAP1_RS22615 or SAP1_RS34750 or SAP1_RS11750 or SAP1_RS10095 or SAP1_RS14965

7. acyl-CoA dehydrogenase (hexanoyl-CoA), EC 1.3.99.3
   FAD + Hexanoyl-CoA (n-C6:0CoA) <-> trans-Hex-2-enoyl-CoA + FADH2  (cytoplasm)
   Genes: SAP1_RS10125 or SAP1_RS34075 or SAP1_RS07395 or SAP1_RS34005 or SAP1_RS35640 or SAP1_RS10125 or SAP1_RS20045 or SAP1_RS04105 or SAP1_RS06840 or SAP1_RS13430 or SAP1_RS27290 or SAP1_RS07235 or SAP1_RS33720 or SAP1_RS27315 or SAP1_RS34005 or SAP1_RS36710 or SAP1_RS25995

8. acetyl-CoA C-acyltransferase (hexanoyl-CoA) (r), EC 2.3.1.9
   Hexanoyl-CoA (n-C6:0CoA) + Acetyl-CoA <-> 3-Oxooctanoyl-CoA + CoA  (cytoplasm)
   Genes: SAP1_RS08925 or SAP1_RS30200 or SAP1_RS18210 or SAP1_RS11745 or SAP1_RS36190 or SAP1_RS08535 or SAP1_RS14895 or SAP1_RS07410 or SAP1_RS31995 or SAP1_RS30200 or SAP1_RS36190 or SAP1_RS08535 or SAP1_RS14895 or SAP1_RS07410 or SAP1_RS31995

9. 3-hydroxyacyl-CoA dehydrogenase (3-oxooctanoyl-CoA), EC 1.1.1.211, 1.1.1.35
   H+ + 3-Oxooctanoyl-CoA + NADH <-> NAD+ + (S)-3-Hydroxyoctanoyl-CoA  (cytoplasm)
   Genes: SAP1_RS08920 or SAP1_RS22615 or SAP1_RS34750 or SAP1_RS11750 or SAP1_RS10095 or SAP1_RS14965

10. 3-hydroxyacyl-CoA dehydratase (3-hydroxyoctanoyl-CoA), EC 4.2.1.17, 4.2.1.74
   (S)-3-Hydroxyoctanoyl-CoA <-> trans-Oct-2-enoyl-CoA + H2O  (cytoplasm)
   Genes: SAP1_RS08920 or SAP1_RS22615 or SAP1_RS34750 or SAP1_RS11750 or SAP1_RS10095 or SAP1_RS14965

11. acyl-CoA dehydrogenase (octanoyl-CoA), EC 1.3.3.6, 1.3.8.7, 1.3.8.8
   FAD + Octanoyl-CoA (n-C8:0CoA) <-> FADH2 + trans-Oct-2-enoyl-CoA  (cytoplasm)
   Genes: SAP1_RS10125 or SAP1_RS34075 or SAP1_RS07395 or SAP1_RS34005 or SAP1_RS35640 or SAP1_RS10125 or SAP1_RS20045 or SAP1_RS04105 or SAP1_RS06840 or SAP1_RS13430 or SAP1_RS27290 or SAP1_RS07235 or SAP1_RS33720 or SAP1_RS27315 or SAP1_RS34005 or SAP1_RS36710 or SAP1_RS25995

12. acetyl-CoA C-acyltransferase (octanoyl-CoA) (r), EC 2.3.1.16, 2.3.1.9
   Octanoyl-CoA (n-C8:0CoA) + Acetyl-CoA <-> 3-Oxodecanoyl-CoA + CoA  (cytoplasm)
   Genes: SAP1_RS08925 or SAP1_RS30200 or SAP1_RS18210 or SAP1_RS11745 or SAP1_RS36190 or SAP1_RS08535 or SAP1_RS14895 or SAP1_RS07410 or SAP1_RS31995 or SAP1_RS30200 or SAP1_RS36190 or SAP1_RS08535 or SAP1_RS14895 or SAP1_RS07410 or SAP1_RS31995

13. 3-hydroxyacyl-CoA dehydrogenase (3-oxodecanoyl-CoA), EC 1.1.1.211, 1.1.1.35
   H+ + NADH + 3-Oxodecanoyl-CoA <-> NAD+ + (S)-3-Hydroxydecanoyl-CoA  (cytoplasm)
   Genes: SAP1_RS08920 or SAP1_RS22615 or SAP1_RS34750 or SAP1_RS11750 or SAP1_RS10095 or SAP1_RS14965

14. 3-hydroxyacyl-CoA dehydratase (3-hydroxydecanoyl-CoA), EC 4.2.1.17, 4.2.1.74
   (S)-3-Hydroxydecanoyl-CoA <-> trans-Dec-2-enoyl-CoA + H2O  (cytoplasm)
   Genes: SAP1_RS08920 or SAP1_RS22615 or SAP1_RS34750 or SAP1_RS11750 or SAP1_RS10095 or SAP1_RS14965

15. acyl-CoA dehydrogenase (decanoyl-CoA), EC 1.3.99.3
   FAD + Decanoyl-CoA (n-C10:0CoA) <-> trans-Dec-2-enoyl-CoA + FADH2  (cytoplasm)
   Genes: SAP1_RS10125 or SAP1_RS34075 or SAP1_RS07395 or SAP1_RS34005 or SAP1_RS35640 or SAP1_RS10125 or SAP1_RS20045 or SAP1_RS04105 or SAP1_RS06840 or SAP1_RS13430 or SAP1_RS27290 or SAP1_RS07235 or SAP1_RS33720 or SAP1_RS27315 or SAP1_RS34005 or SAP1_RS36710 or SAP1_RS25995

16. acetyl-CoA C-acyltransferase (decanoyl-CoA) (r), EC 2.3.1.9
   Decanoyl-CoA (n-C10:0CoA) + Acetyl-CoA <-> 3-Oxododecanoyl-CoA + CoA  (cytoplasm)
   Genes: SAP1_RS08925 or SAP1_RS30200 or SAP1_RS18210 or SAP1_RS11745 or SAP1_RS36190 or SAP1_RS08535 or SAP1_RS14895 or SAP1_RS07410 or SAP1_RS31995 or SAP1_RS30200 or SAP1_RS36190 or SAP1_RS08535 or SAP1_RS14895 or SAP1_RS07410 or SAP1_RS31995

17. 3-hydroxyacyl-CoA dehydrogenase (3-oxododecanoyl-CoA), EC 1.1.1.211, 1.1.1.35
   H+ + 3-Oxododecanoyl-CoA + NADH <-> NAD+ + (S)-3-Hydroxydodecanoyl-CoA  (cytoplasm)
   Genes: SAP1_RS08920 or SAP1_RS22615 or SAP1_RS34750 or SAP1_RS11750 or SAP1_RS10095 or SAP1_RS14965

18. 3-hydroxyacyl-CoA dehydratase (3-hydroxydodecanoyl-CoA), EC 4.2.1.17, 4.2.1.74
   (S)-3-Hydroxydodecanoyl-CoA <-> H2O + trans-Dodec-2-enoyl-CoA  (cytoplasm)
   Genes: SAP1_RS08920 or SAP1_RS22615 or SAP1_RS34750 or SAP1_RS11750 or SAP1_RS10095 or SAP1_RS14965

19. acyl-CoA dehydrogenase (dodecanoyl-CoA), EC 1.3.3.6, 1.3.8.7, 1.3.8.8
   Dodecanoyl-CoA (n-C12:0CoA) + FAD <-> FADH2 + trans-Dodec-2-enoyl-CoA  (cytoplasm)
   Genes: SAP1_RS10125 or SAP1_RS34075 or SAP1_RS07395 or SAP1_RS34005 or SAP1_RS35640 or SAP1_RS10125 or SAP1_RS20045 or SAP1_RS04105 or SAP1_RS06840 or SAP1_RS13430 or SAP1_RS27290 or SAP1_RS07235 or SAP1_RS33720 or SAP1_RS27315 or SAP1_RS34005 or SAP1_RS36710 or SAP1_RS25995

20. acetyl-CoA C-acyltransferase (dodecanoyl-CoA) (r), EC 2.3.1.16, 2.3.1.9
   Dodecanoyl-CoA (n-C12:0CoA) + Acetyl-CoA <-> 3-Oxotetradecanoyl-CoA + CoA  (cytoplasm)
   Genes: SAP1_RS08925 or SAP1_RS30200 or SAP1_RS18210 or SAP1_RS11745 or SAP1_RS36190 or SAP1_RS08535 or SAP1_RS14895 or SAP1_RS07410 or SAP1_RS31995 or SAP1_RS30200 or SAP1_RS36190 or SAP1_RS08535 or SAP1_RS14895 or SAP1_RS07410 or SAP1_RS31995

21. 3-hydroxyacyl-CoA dehydrogenase (3-oxotetradecanoyl-CoA), EC 1.1.1.211, 1.1.1.35
   H+ + NADH + 3-Oxotetradecanoyl-CoA <-> (S)-3-Hydroxytetradecanoyl-CoA + NAD+  (cytoplasm)
   Genes: SAP1_RS08920 or SAP1_RS22615 or SAP1_RS34750 or SAP1_RS11750 or SAP1_RS10095 or SAP1_RS14965

22. 3-hydroxyacyl-CoA dehydratase (3-hydroxytetradecanoyl-CoA), EC 4.2.1.17, 4.2.1.74
   (S)-3-Hydroxytetradecanoyl-CoA <-> H2O + trans-Tetradec-2-enoyl-CoA  (cytoplasm)
   Genes: SAP1_RS08920 or SAP1_RS22615 or SAP1_RS34750 or SAP1_RS11750 or SAP1_RS10095 or SAP1_RS14965

23. acyl-CoA dehydrogenase (tetradecanoyl-CoA), EC 1.3.3.6, 1.3.8.7, 1.3.8.8
   Tetradecanoyl-CoA (n-C14:0CoA) + FAD <-> FADH2 + trans-Tetradec-2-enoyl-CoA  (cytoplasm)
   Genes: SAP1_RS10125 or SAP1_RS34075 or SAP1_RS07395 or SAP1_RS34005 or SAP1_RS35640 or SAP1_RS10125 or SAP1_RS20045 or SAP1_RS04105 or SAP1_RS06840 or SAP1_RS13430 or SAP1_RS27290 or SAP1_RS07235 or SAP1_RS33720 or SAP1_RS27315 or SAP1_RS34005 or SAP1_RS36710 or SAP1_RS25995

24. 3-cis-2-trans-enoyl-CoA isomerase, EC 5.3.3.8
   Tetradecenoyl-CoA (n-C14:1CoA) <-> trans-Tetradec-2-enoyl-CoA  (cytoplasm)
   Genes: SAP1_RS08920 or SAP1_RS22615 or SAP1_RS34750 or SAP1_RS11750 or SAP1_RS10095 or SAP1_RS14965

25. acetyl-CoA C-acyltransferase (tetradecanoyl-CoA) (r), EC 2.3.1.155, 2.3.1.16, 2.3.1.9
   Tetradecanoyl-CoA (n-C14:0CoA) + Acetyl-CoA <-> 3-Oxohexadecanoyl-CoA + CoA  (cytoplasm)
   Genes: SAP1_RS08925 or SAP1_RS30200 or SAP1_RS18210 or SAP1_RS11745 or SAP1_RS36190 or SAP1_RS08535 or SAP1_RS14895 or SAP1_RS07410 or SAP1_RS31995 or SAP1_RS30200 or SAP1_RS36190 or SAP1_RS08535 or SAP1_RS14895 or SAP1_RS07410 or SAP1_RS31995

26. 3-hydroxyacyl-CoA dehydrogenase (3-oxohexadecanoyl-CoA), EC 1.1.1.211, 1.1.1.35
   H+ + 3-Oxohexadecanoyl-CoA + NADH <-> NAD+ + (S)-3-Hydroxyhexadecanoyl-CoA  (cytoplasm)
   Genes: SAP1_RS08920 or SAP1_RS22615 or SAP1_RS34750 or SAP1_RS11750 or SAP1_RS10095 or SAP1_RS14965

27. 3-hydroxyacyl-CoA dehydratase (3-hydroxyhexadecanoyl-CoA), EC 4.2.1.17, 4.2.1.74
   (S)-3-Hydroxyhexadecanoyl-CoA <-> H2O + trans-Hexadec-2-enoyl-CoA  (cytoplasm)
   Genes: SAP1_RS08920 or SAP1_RS22615 or SAP1_RS34750 or SAP1_RS11750 or SAP1_RS10095 or SAP1_RS14965

28. acyl-CoA dehydrogenase (hexadecanoyl-CoA), EC 1.3.3.6, 1.3.8.7, 1.3.8.8
   Palmitoyl-CoA (n-C16:0CoA) + FAD <-> FADH2 + trans-Hexadec-2-enoyl-CoA  (cytoplasm)
   Genes: SAP1_RS10125 or SAP1_RS34075 or SAP1_RS07395 or SAP1_RS34005 or SAP1_RS35640 or SAP1_RS10125 or SAP1_RS20045 or SAP1_RS04105 or SAP1_RS06840 or SAP1_RS13430 or SAP1_RS27290 or SAP1_RS07235 or SAP1_RS33720 or SAP1_RS27315 or SAP1_RS34005 or SAP1_RS36710 or SAP1_RS25995

29. 3-cis-2-trans-enoyl-CoA isomerase, EC 5.3.3.8
   Hexadecenoyl-CoA (n-C16:1CoA) <-> trans-Hexadec-2-enoyl-CoA  (cytoplasm)
   Genes: SAP1_RS08920 or SAP1_RS22615 or SAP1_RS34750 or SAP1_RS11750 or SAP1_RS10095 or SAP1_RS14965

30. acetyl-CoA carboxylase, EC 6.4.1.2
   Acetyl-CoA + Bicarbonate + ATP -> ADP + Phosphate + Malonyl-CoA + H+  (cytoplasm)
   Genes: SAP1_RS29600 or SAP1_RS20050 or SAP1_RS34505 or SAP1_RS17330 or SAP1_RS27300

31. Malonyl-CoA-ACP transacylase, EC 2.3.1.-, 2.3.1.0, 2.3.1.39
   acyl carrier protein + Malonyl-CoA <-> CoA + Malonyl-[acyl-carrier protein]  (cytoplasm)
   Genes: (SAP1_RS29920 and SAP1_RS29910) or SCO0549 or SCO1267 or SCO1272

32. beta-ketoacyl-ACP synthase, EC 2.3.1.-, 2.3.1.179, 2.3.1.180
   H+ + Malonyl-[acyl-carrier protein] + Acetyl-ACP -> CO2 + Acetoacetyl-ACP + acyl carrier protein  (cytoplasm)
   Genes: SAP1_RS14805 or SAP1_RS12450 or SAP1_RS29905 or SAP1_RS18985 or SAP1_RS15360 or SAP1_RS12025 or SAP1_RS14805 or SAP1_RS14810 or SAP1_RS18960 or SAP1_RS12450 or SAP1_RS29905 or SAP1_RS18985 or SAP1_RS12445 or SAP1_RS15360 or SAP1_RS12025 or SAP1_RS00960

33. 2-Methyl-butanoyl-CoA-ACP transacylase
   2-Methylbutanoyl-CoA + acyl carrier protein <-> Ante-isovaleryl-ACP (ante-iso-C5:0ACP) + CoA  (cytoplasm)
   Genes: SAP1_RS29915 or SAP1_RS09690 or SAP1_RS12015 or SAP1_RS03555 or (SAP1_RS29910 and SAP1_RS29915 and SAP1_RS09690 and SAP1_RS12015 and SAP1_RS03555) or SCO0549 or SCO1267 or SCO1272

34. Acetyl-CoA ACP transacylase, EC 2.3.1.-, 2.3.1.179, 2.3.1.180
   Acetyl-CoA + acyl carrier protein <-> Acetyl-ACP + CoA  (cytoplasm)
   Genes: SAP1_RS29915 or SAP1_RS09690 or SAP1_RS12015 or SAP1_RS03555 or (SAP1_RS29910 and SAP1_RS29915 and SAP1_RS09690 and SAP1_RS12015 and SAP1_RS03555) or SCO0549 or SCO1267 or SCO1272

35. Butyryl-CoA-ACP transacylase
   acyl carrier protein + Butanoyl-CoA <-> Butyryl-ACP (n-C4:0ACP) + CoA  (cytoplasm)
   Genes: SAP1_RS29915 or SAP1_RS09690 or SAP1_RS12015 or SAP1_RS03555 or (SAP1_RS29910 and SAP1_RS29915 and SAP1_RS09690 and SAP1_RS12015 and SAP1_RS03555) or SCO0549 or SCO1267 or SCO1272

36. Isobutiryl-CoA-ACP transacylase
   Isobutyryl-CoA + acyl carrier protein <-> Isobutyryl-ACP (iso-C4:0ACP) + CoA  (cytoplasm)
   Genes: SAP1_RS29915 or SAP1_RS09690 or SAP1_RS12015 or SAP1_RS03555 or (SAP1_RS29910 and SAP1_RS29915 and SAP1_RS09690 and SAP1_RS12015 and SAP1_RS03555) or SCO0549 or SCO1267 or SCO1272

37. Isovaleryl-CoA-ACP transacylase
   Isovaleryl-CoA + acyl carrier protein <-> CoA + Isovaleryl-ACP (iso-C5:0ACP)  (cytoplasm)
   Genes: SAP1_RS29915 or SAP1_RS09690 or SAP1_RS12015 or SAP1_RS03555 or (SAP1_RS29910 and SAP1_RS29915 and SAP1_RS09690 and SAP1_RS12015 and SAP1_RS03555) or SCO0549 or SCO1267 or SCO1272

38. Propionyl-CoA-ACP transacylase
   Propanoyl-CoA + acyl carrier protein <-> Propionyl-ACP (n-C3:0ACP) + CoA  (cytoplasm)
   Genes: SAP1_RS29915 or SAP1_RS09690 or SAP1_RS12015 or SAP1_RS03555 or (SAP1_RS29910 and SAP1_RS29915 and SAP1_RS09690 and SAP1_RS12015 and SAP1_RS03555) or SCO0549 or SCO1267 or SCO1272

39. beta-ketoacyl-ACP synthase (2), EC 2.3.1.180
   H+ + Acetyl-CoA + Malonyl-[acyl-carrier protein] -> CoA + Acetoacetyl-ACP + CO2  (cytoplasm)
   Genes: SAP1_RS29915 or SAP1_RS09690 or SAP1_RS12015 or SAP1_RS03555 or (SAP1_RS29910 and SAP1_RS29915 and SAP1_RS09690 and SAP1_RS12015 and SAP1_RS03555) or SCO0549 or SCO1267 or SCO1272

40. Malonyl-ACP decarboxylase, EC 2.3.1, 4.1.1.87
   H+ + Malonyl-[acyl-carrier protein] -> CO2 + Acetyl-ACP  (cytoplasm)
   Genes: SAP1_RS14805 or SAP1_RS12450 or SAP1_RS29905 or SAP1_RS18985 or SAP1_RS15360 or SAP1_RS12025

41. acyl-CoA dehydrogenase (butanoyl-CoA), EC 1.3.3.6, 1.3.8.1, 1.3.8.7
   Butanoyl-CoA + FAD <-> FADH2 + Crotonoyl-CoA  (cytoplasm)
   Genes: SAP1_RS10125 or SAP1_RS34075 or SAP1_RS07395 or SAP1_RS34005 or SAP1_RS35640 or SAP1_RS10125 or SAP1_RS20045 or SAP1_RS04105 or SAP1_RS06840 or SAP1_RS13430 or SAP1_RS27290 or SAP1_RS07235 or SAP1_RS33720 or SAP1_RS27315 or SAP1_RS34005 or SAP1_RS36710 or SAP1_RS25995

42. acyl-CoA dehydrogenase (octadecanoyl-CoA)
   Stearoyl-CoA (n-C18:0CoA) + FAD <-> FADH2 + trans-Octadec-2-enoyl-CoA  (cytoplasm)
   Genes: SAP1_RS10125 or SAP1_RS34075 or SAP1_RS07395 or SAP1_RS34005 or SAP1_RS35640 or SAP1_RS10125 or SAP1_RS20045 or SAP1_RS04105 or SAP1_RS06840 or SAP1_RS13430 or SAP1_RS27290 or SAP1_RS07235 or SAP1_RS33720 or SAP1_RS27315 or SAP1_RS34005 or SAP1_RS36710 or SAP1_RS25995

43. 3-cis-2-trans-enoyl-CoA isomerase, EC 5.3.3.8
   Octadecenoyl-CoA (n-C18:1CoA) <-> trans-Octadec-2-enoyl-CoA  (cytoplasm)
   Genes: SAP1_RS08920 or SAP1_RS22615 or SAP1_RS34750 or SAP1_RS11750 or SAP1_RS10095 or SAP1_RS14965

44. 3-hydroxyacyl-CoA dehydratase (3-hydroxyoctadecanoyl-CoA), EC 4.2.1.134, 4.2.1.17
   (S)-3-Hydroxyoctadecanoyl-CoA <-> H2O + trans-Octadec-2-enoyl-CoA  (cytoplasm)
   Genes: SAP1_RS08920 or SAP1_RS22615 or SAP1_RS34750 or SAP1_RS11750 or SAP1_RS10095 or SAP1_RS14965

45. 3-hydroxyacyl-CoA dehydrogenase (3-oxooctadecanoyl-CoA), EC 1.1.1.35
   H+ + NADH + 3-Oxooctadecanoyl-CoA <-> NAD+ + (S)-3-Hydroxyoctadecanoyl-CoA  (cytoplasm)
   Genes: SAP1_RS08920 or SAP1_RS22615 or SAP1_RS34750 or SAP1_RS11750 or SAP1_RS10095 or SAP1_RS14965

Subsystem: Membrane Lipid Metabolism